A KEGG organism pathway
Organism: Streptomyces xiamenensis (Prokaryotes > Bacteria > Actinomycetota > Streptomyces) (part 2 of 3)
The steps and any description are KEGG's general ones. This genome's genes are matched to them by orthology.

Reaction sequence 18
3) Phenylpyruvate <=> L-Phenylalanine. L-Phenylalanine + 2-Oxoglutarate <=> Phenylpyruvate + L-Glutamate (R00694, EC 2.6.1.1, 2.6.1.9). Catalysed by aspartate aminotransferase: SXIM_21190; histidinol-phosphate aminotransferase: SXIM_09950, SXIM_16460, SXIM_26230.

Reaction sequence 19 (genes listed for only part of it)
1) dTDP-4-oxo-6-deoxy-D-glucose <=> dTDP-3,4-dioxo-2,6-dideoxy-D-glucose. dTDP-4-oxo-6-deoxy-D-glucose <=> dTDP-3,4-dioxo-2,6-dideoxy-D-glucose + H2O (R05518, EC 4.2.1.159). Catalysed by dTDP-4-dehydro-6-deoxy-alpha-D-glucopyranose 2,3-dehydratase: SXIM_35760.
2) dTDP-3,4-dioxo-2,6-dideoxy-D-glucose <=> dTDP-3-amino-2,3,6-trideoxy-4-keto-D-glucose. dTDP-3,4-dioxo-2,6-dideoxy-D-glucose + L-Glutamate <=> dTDP-3-amino-2,3,6-trideoxy-4-keto-D-glucose + 2-Oxoglutarate (R06631, EC 2.6.1.-). Catalysed by dTDP-3-amino-2,3,6-trideoxy-4-keto-D-glucose/dTDP-3-amino-3,4,6-trideoxy-alpha-D-glucose/dTDP-2,6-dideoxy-D-kanosamine transaminase: SXIM_35740.
3) dTDP-3-amino-2,3,6-trideoxy-4-keto-D-glucose <=> dTDP-3-N,N-dimethylamino-2,3,6-trideoxy-4-keto-D-glucose. Reaction R11045. No gene is listed for this step.
4) dTDP-3-N,N-dimethylamino-2,3,6-trideoxy-4-keto-D-glucose <=> dTDP-3-N,N-dimethylamino-4-oxo-2,3,6-trideoxy-L-allose (R11046, EC 5.1.3.-). Catalysed by 5-epimerase: SXIM_35750.
5) dTDP-3-N,N-dimethylamino-4-oxo-2,3,6-trideoxy-L-allose <=> dTDP-L-megosamine. Reaction R11047. No gene is listed for this step.

Reaction sequence 20 (genes listed for only part of it)
1) L-Glutamate + L-Cysteine => gamma-L-Glutamyl-L-cysteine. ATP + L-Glutamate + L-Cysteine <=> ADP + Orthophosphate + gamma-L-Glutamyl-L-cysteine (R00894, EC 6.3.2.2). Catalysed by glutamate---cysteine ligase: SXIM_40570.
2) New starting compound: L-Histidine => Hercynine. L-Histidine + 3 S-Adenosyl-L-methionine + H+ <=> Hercynine + 3 S-Adenosyl-L-homocysteine (R01169, EC 2.1.1.44). Catalysed by L-histidine Nalpha-methyltransferase: SXIM_40600.
3) gamma-L-Glutamyl-L-cysteine + Hercynine => gamma-L-Glutamyl-S-(hercyn-2-yl)-L-cysteine S-oxide. Hercynine + gamma-L-Glutamyl-L-cysteine + Oxygen <=> gamma-L-Glutamyl-S-(hercyn-2-yl)-L-cysteine S-oxide + H2O (R11013, EC 1.14.99.50). Catalysed by gamma-glutamyl hercynylcysteine S-oxide synthase: SXIM_40580.
4) gamma-L-Glutamyl-S-(hercyn-2-yl)-L-cysteine S-oxide => S-(Hercyn-2-yl)-L-cysteine S-oxide. gamma-L-Glutamyl-S-(hercyn-2-yl)-L-cysteine S-oxide + H2O <=> S-(Hercyn-2-yl)-L-cysteine S-oxide + L-Glutamate (R11021, EC 3.5.1.118). Catalysed by gamma-glutamyl hercynylcysteine S-oxide hydrolase: SXIM_40590.
5) S-(Hercyn-2-yl)-L-cysteine S-oxide => Ergothioneine. Reaction R11023. No gene is listed for this step.

Reaction sequence 21 (genes listed for only part of it)
1) Malonyl-CoA <=> 2-Hydroxy-5-methyl-1-naphthoate. Reaction R11125. No gene is listed for this step.
2) 2-Hydroxy-5-methyl-1-naphthoate <=> 2,7-Dihydroxy-5-methyl-1-naphthoate. 2-Hydroxy-5-methyl-1-naphthoate + 2 Reduced ferredoxin + 2 H+ + Oxygen <=> 2,7-Dihydroxy-5-methyl-1-naphthoate + 2 Oxidized ferredoxin + H2O (R10796, EC 1.14.15.31). Catalysed by 2-hydroxy-5-methyl-1-naphthoate 7-hydroxylase: SXIM_32420.
3) 2,7-Dihydroxy-5-methyl-1-naphthoate <=> 2-Hydroxy-7-methoxy-5-methyl-1-naphthoate. S-Adenosyl-L-methionine + 2,7-Dihydroxy-5-methyl-1-naphthoate <=> S-Adenosyl-L-homocysteine + 2-Hydroxy-7-methoxy-5-methyl-1-naphthoate (R10963, EC 2.1.1.303). Catalysed by 2,7-dihydroxy-5-methyl-1-naphthoate 7-O-methyltransferase: SXIM_36010.
4) 2-Hydroxy-7-methoxy-5-methyl-1-naphthoate <=> 2-Hydroxy-7-methoxy-5-methyl-1-naphthoyl-CoA. Reaction R10771. No gene is listed for this step.

Reaction sequence 22 (genes listed for only part of it)
1) dTDP-4-oxo-6-deoxy-D-glucose <=> dTDP-4-amino-4,6-dideoxy-D-glucose. dTDP-4-amino-4,6-dideoxy-D-glucose + 2-Oxoglutarate <=> dTDP-4-oxo-6-deoxy-D-glucose + L-Glutamate (R02773, EC 2.6.1.33). Catalysed by dTDP-4-amino-4,6-dideoxy-D-glucose transaminase: SXIM_35940.
2) dTDP-4-amino-4,6-dideoxy-D-glucose <=> dTDP-3-oxo-4,6-dideoxy-D-glucose. Reaction R08583. No gene is listed for this step.
3) dTDP-3-oxo-4,6-dideoxy-D-glucose <=> dTDP-3-amino-3,4,6-trideoxy-D-glucose. dTDP-3-oxo-4,6-dideoxy-D-glucose + L-Glutamate <=> dTDP-3-amino-3,4,6-trideoxy-D-glucose + 2-Oxoglutarate (R06426, EC 2.6.1.106). Catalysed by dTDP-3-amino-2,3,6-trideoxy-4-keto-D-glucose/dTDP-3-amino-3,4,6-trideoxy-alpha-D-glucose/dTDP-2,6-dideoxy-D-kanosamine transaminase: SXIM_35740.
4) dTDP-3-amino-3,4,6-trideoxy-D-glucose <=> dTDP-D-desosamine. Reaction R06427. No gene is listed for this step.

Reaction sequence 23 (genes listed for only part of it)
1) D-Glucose 1-phosphate <=> dTDP-glucose. dTTP + D-Glucose 1-phosphate <=> Diphosphate + dTDP-glucose (R02328, EC 2.7.7.24). Catalysed by glucose-1-phosphate thymidylyltransferase: SXIM_35700.
2) dTDP-glucose <=> dTDP-4-oxo-6-deoxy-D-glucose. dTDP-glucose <=> dTDP-4-oxo-6-deoxy-D-glucose + H2O (R06513, EC 4.2.1.46). Catalysed by dTDP-glucose 4,6-dehydratase: SXIM_35950.
3) dTDP-4-oxo-6-deoxy-D-glucose <=> dTDP-4-dehydro-beta-L-rhamnose. Reaction R06514. No gene is listed for this step.
4) dTDP-4-dehydro-beta-L-rhamnose <=> dTDP-L-rhamnose. Reaction R02777. No gene is listed for this step.

Further reactions
trans,trans-Farnesyl diphosphate <=> Presqualene diphosphate. 2 trans,trans-Farnesyl diphosphate <=> Diphosphate + Presqualene diphosphate (R00702, EC 2.5.1.21). Catalysed by farnesyl-diphosphate farnesyltransferase: SXIM_42260.
Presqualene diphosphate <=> Squalene. Presqualene diphosphate + NADPH + H+ <=> Diphosphate + Squalene + NADP+ (R02872, EC 2.5.1.21). Catalysed by farnesyl-diphosphate farnesyltransferase: SXIM_42260.
OPC8-CoA <=> trans-2-Enoyl-OPC8-CoA. OPC8-CoA + FAD <=> trans-2-Enoyl-OPC8-CoA + FADH2 (R07888, EC 1.3.3.6). Catalysed by acyl-CoA oxidase: SXIM_48620.
3-Oxo-OPC8-CoA <=> OPC6-CoA. OPC6-CoA + Acetyl-CoA <=> CoA + 3-Oxo-OPC8-CoA (R07891, EC 2.3.1.16). Catalysed by acetyl-CoA acyltransferase: SXIM_46510.
OPC6-CoA <=> trans-2-Enoyl-OPC6-CoA. OPC6-CoA + FAD <=> trans-2-Enoyl-OPC6-CoA + FADH2 (R07892, EC 1.3.3.6). Catalysed by acyl-CoA oxidase: SXIM_48620.
3-Oxo-OPC6-CoA <=> OPC4-CoA. OPC4-CoA + Acetyl-CoA <=> CoA + 3-Oxo-OPC6-CoA (R07895, EC 2.3.1.16). Catalysed by acetyl-CoA acyltransferase: SXIM_46510.
OPC4-CoA <=> trans-2-Enoyl-OPC4-CoA. OPC4-CoA + FAD <=> trans-2-Enoyl-OPC4-CoA + FADH2 (R07896, EC 1.3.3.6). Catalysed by acyl-CoA oxidase: SXIM_48620.
3-Oxo-OPC4-CoA <=> (+)-7-Isojasmonic acid CoA. (+)-7-Isojasmonic acid CoA + Acetyl-CoA <=> CoA + 3-Oxo-OPC4-CoA (R07899, EC 2.3.1.16). Catalysed by acetyl-CoA acyltransferase: SXIM_46510.
Geranylgeranyl diphosphate <=> Prephytoene diphosphate. 2 Geranylgeranyl diphosphate <=> Diphosphate + Prephytoene diphosphate (R02065, EC 2.5.1.32). Catalysed by 15-cis-phytoene synthase: SXIM_50470.
Prephytoene diphosphate <=> 15-cis-Phytoene. Prephytoene diphosphate <=> Diphosphate + 15-cis-Phytoene (R04218, EC 2.5.1.32). Catalysed by 15-cis-phytoene synthase: SXIM_50470.
Acetyl-CoA <=> Acetoacetyl-CoA. 2 Acetyl-CoA <=> CoA + Acetoacetyl-CoA (R00238, EC 2.3.1.16, 2.3.1.9). Catalysed by acetyl-CoA C-acetyltransferase: SXIM_18670, SXIM_41850; acetyl-CoA acyltransferase: SXIM_46510.
trans-Anhydromevalonate 5-phosphate <=> Isopentenyl phosphate. trans-Anhydromevalonate 5-phosphate <=> Isopentenyl phosphate + CO2 (R12895, EC 4.1.1.126). Catalysed by flavin prenyltransferase: SXIM_22230.
Chorismate <=> 2-Amino-2-deoxyisochorismate. 2-Amino-2-deoxyisochorismate + L-Glutamate <=> Chorismate + L-Glutamine (R08956, EC 2.6.1.86). Catalysed by 2-amino-4-deoxychorismate synthase: SXIM_10580.
5-Methylphenazine-1-carboxylate <=> Pyocyanine. 5-Methylphenazine-1-carboxylate + NADH + Oxygen <=> Pyocyanine + NAD+ + CO2 + H2O (R11346, EC 1.14.13.218). Catalysed by 5-methylphenazine-1-carboxylate 1-monooxygenase: SXIM_24700, SXIM_24770.
2-Phosphoglycolate <=> Glycolate. 2-Phosphoglycolate + H2O <=> Glycolate + Orthophosphate (R01334, EC 3.1.3.18). Catalysed by phosphoglycolate phosphatase: SXIM_32050.
Glycolate + Oxygen <=> Glyoxylate + Hydrogen peroxide (R00475, EC 1.1.3.15). Catalysed by glycolate dehydrogenase FAD-linked subunit: SXIM_34200.
Hydrogen peroxide <=> Oxygen. 2 Hydrogen peroxide <=> Oxygen + 2 H2O (R00009, EC 1.11.1.6). Catalysed by catalase: SXIM_36450, SXIM_38250.
Glycine <=> L-Serine. 5,10-Methylenetetrahydrofolate + Glycine + H2O <=> Tetrahydrofolate + L-Serine (R00945, EC 2.1.2.1). Catalysed by glycine hydroxymethyltransferase: SXIM_42970, SXIM_50170.
Glycine <=> Ammonia. Glycine + Tetrahydrofolate + NAD+ <=> 5,10-Methylenetetrahydrofolate + Ammonia + CO2 + NADH + H+ (R01221, EC 1.4.1.27). Catalysed by glycine cleavage system P protein (glycine dehydrogenase): SXIM_02900; dihydrolipoyl dehydrogenase: SXIM_11060, SXIM_23270; glycine cleavage system T protein (aminomethyltransferase): SXIM_42990; glycine cleavage system H protein: SXIM_42980.
1,4-Dihydroxy-2-naphthoate + all-trans-Polyprenyl diphosphate <=> Demethylmenaquinol. all-trans-Polyprenyl diphosphate + 1,4-Dihydroxy-2-naphthoate <=> Demethylmenaquinol + Diphosphate + CO2 (R10757, EC 2.5.1.74). Catalysed by 1,4-dihydroxy-2-naphthoate polyprenyltransferase: SXIM_38480, SXIM_51320.
Demethylmenaquinol <=> Menaquinol. Demethylmenaquinol + S-Adenosyl-L-methionine <=> Menaquinol + S-Adenosyl-L-homocysteine (R09736, EC 2.1.1.163). Catalysed by demethylmenaquinone methyltransferase / 2-methoxy-6-polyprenyl-1,4-benzoquinol methylase: SXIM_22090.
4-Hydroxybenzoate + all-trans-Polyprenyl diphosphate <=> 4-Hydroxy-3-polyprenylbenzoate. all-trans-Polyprenyl diphosphate + 4-Hydroxybenzoate <=> 4-Hydroxy-3-polyprenylbenzoate + Diphosphate (R05000, EC 2.5.1.39). Catalysed by 4-hydroxybenzoate polyprenyltransferase: ximB (SXIM_01880), SXIM_30130.
4-Hydroxy-3-polyprenylbenzoate <=> 2-Polyprenylphenol. 2-Polyprenylphenol + CO2 <=> 4-Hydroxy-3-polyprenylbenzoate (R04985, EC 4.1.1.98). Catalysed by 4-hydroxy-3-polyprenylbenzoate decarboxylase: SXIM_30120; flavin prenyltransferase: SXIM_22230.
2-Methoxy-6-all-trans-polyprenyl-1,4-benzoquinol <=> 5-Methoxy-2-methyl-3-(all-trans-polyprenyl)benzene-1,4-diol. S-Adenosyl-L-methionine + 2-Methoxy-6-all-trans-polyprenyl-1,4-benzoquinol <=> S-Adenosyl-L-homocysteine + 5-Methoxy-2-methyl-3-(all-trans-polyprenyl)benzene-1,4-diol (R09737, EC 2.1.1.201). Catalysed by demethylmenaquinone methyltransferase / 2-methoxy-6-polyprenyl-1,4-benzoquinol methylase: SXIM_22090.
D-Fructose 6-phosphate <=> D-Mannose 6-phosphate. D-Mannose 6-phosphate <=> D-Fructose 6-phosphate (R00772, EC 5.3.1.8). Catalysed by mannose-6-phosphate isomerase: SXIM_18120.
D-Mannose 6-phosphate <=> D-Mannose 1-phosphate (R01818, EC 5.4.2.8). Catalysed by phosphomannomutase: SXIM_18150, SXIM_35160; mannose-1-phosphate guanylyltransferase / phosphomannomutase: SXIM_02990.
D-Mannose 1-phosphate <=> GDP-mannose. GTP + D-Mannose 1-phosphate <=> Diphosphate + GDP-mannose (R00885, EC 2.7.7.13). Catalysed by mannose-1-phosphate guanylyltransferase / phosphomannomutase: SXIM_02990.
L-Galactose <=> L-Galactono-1,4-lactone. L-Galactose + NAD+ <=> L-Galactono-1,4-lactone + NADH + H+ (R07675, EC 1.1.1.122). Catalysed by D-threo-aldose 1-dehydrogenase: SXIM_50710.
Anthraniloyl-CoA <=> 2-Methylquinolin-4-ol. Anthraniloyl-CoA + 2 Malonyl-CoA <=> 2-Methylquinolin-4-ol + 3 CO2 + 3 CoA (R12049, EC 2.3.1.-). Catalysed by acyl carrier protein: SXIM_13110, SXIM_13710, SXIM_16520, SXIM_20930, SXIM_28190, SXIM_30430.
Indoleglycerol phosphate <=> Indole. Indoleglycerol phosphate <=> Indole + D-Glyceraldehyde 3-phosphate (R02340, EC 4.2.1.20). Catalysed by tryptophan synthase alpha chain: SXIM_09610; tryptophan synthase beta chain: SXIM_09620.
L-Methionine <=> S-Adenosyl-L-methionine. Orthophosphate + Diphosphate + S-Adenosyl-L-methionine <=> ATP + L-Methionine + H2O (R00177, EC 2.5.1.6). Catalysed by S-adenosylmethionine synthetase: SXIM_03320.
L-4-Hydroxyphenylglycine + L-Arginine + L-Serine <=> Nocardicin G. 5 ATP + 3 L-4-Hydroxyphenylglycine + L-Arginine + L-Serine + H2O <=> 5 AMP + 5 Diphosphate + Nocardicin G + L-4-Hydroxyphenylglycyl-L-arginine (R10880). Catalysed by MbtH protein: SXIM_51460, SXIM_52710.
dTDP-3-methyl-4-oxo-2,6-dideoxy-D-glucose <=> dTDP-3-methyl-4-oxo-2,6-dideoxy-L-allose (R08934, EC 5.1.3.-). Catalysed by 5-epimerase: SXIM_35750.
dTDP-4-oxo-2,6-dideoxy-D-allose <=> dTDP-4-oxo-2,6-dideoxy-L-mannose (R06433, EC 5.1.3.-). Catalysed by 5-epimerase: SXIM_35750.
dTDP-3,4-dioxo-2,6-dideoxy-D-glucose <=> dTDP-4-oxo-2,6-dideoxy-D-glucose. dTDP-3,4-dioxo-2,6-dideoxy-D-glucose + NADPH + H+ <=> dTDP-4-oxo-2,6-dideoxy-D-glucose + NADP+ (R05526, EC 1.1.1.384). Catalysed by dTDP-3,4-didehydro-2,6-dideoxy-alpha-D-glucose 3-reductase: SXIM_35770.
dTDP-3-oxo-2,6-dideoxy-D-glucose <=> dTDP-2,6-dideoxy-D-kanosamine (R08928). Catalysed by dTDP-3-amino-2,3,6-trideoxy-4-keto-D-glucose/dTDP-3-amino-3,4,6-trideoxy-alpha-D-glucose/dTDP-2,6-dideoxy-D-kanosamine transaminase: SXIM_35740.
Fe-coproporphyrin III <=> Heme. Fe-coproporphyrin III + 2 Hydrogen peroxide <=> Heme + 2 CO2 + 4 H2O (R11522, EC 1.3.98.5). Catalysed by hydrogen peroxide-dependent heme synthase: SXIM_46570.
L-Arogenate <=> L-Phenylalanine. L-Arogenate <=> L-Phenylalanine + H2O + CO2 (R00691, EC 4.2.1.51). Catalysed by prephenate dehydratase: SXIM_26100.
O-Acetyl-L-serine + Hydrogen sulfide <=> L-Cysteine. O-Acetyl-L-serine + Hydrogen sulfide <=> L-Cysteine + Acetate (R00897, EC 2.5.1.47). Catalysed by cysteine synthase: SXIM_07130.
Cadaverine => N-Hydroxycadaverine. Cadaverine + FADH2 + Oxygen <=> N-Hydroxycadaverine + FAD + H2O (R13598, EC 1.14.13.-). Catalysed by putrescine/cadaverine/1,3-diaminopropane N-hydroxylase: SXIM_06680, SXIM_09420.
trans,trans-Farnesyl diphosphate <=> di-trans,poly-cis-Undecaprenyl diphosphate. trans,trans-Farnesyl diphosphate + 8 Isopentenyl diphosphate <=> di-trans,poly-cis-Undecaprenyl diphosphate + 8 Diphosphate (R06447, EC 2.5.1.31). Catalysed by undecaprenyl diphosphate synthase: SXIM_05690, SXIM_14670, SXIM_25120.
trans,trans-Farnesyl diphosphate <=> (1E,4S,5E,7R)-Germacra-1(10),5-dien-11-ol. trans,trans-Farnesyl diphosphate + H2O <=> (1E,4S,5E,7R)-Germacra-1(10),5-dien-11-ol + Diphosphate (R07647, EC 4.2.3.22). Catalysed by germacradienol/geosmin synthase: SXIM_51240.
(1E,4S,5E,7R)-Germacra-1(10),5-dien-11-ol <=> Geosmin. (1E,4S,5E,7R)-Germacra-1(10),5-dien-11-ol + H2O <=> Geosmin + Acetone (R09487, EC 4.1.99.16). Catalysed by germacradienol/geosmin synthase: SXIM_51240.
Acyl-carrier protein + Malonyl-CoA <=> Malonyl-[acyl-carrier protein]. Malonyl-CoA + Acyl-carrier protein <=> CoA + Malonyl-[acyl-carrier protein] (R01626, EC 2.3.1.39). Catalysed by [acyl-carrier-protein] S-malonyltransferase: SXIM_13090.
Ultra-long-chain mono-unsaturated trans-2-enoyl-[acyl-carrier protein] <=> Ultra-long-chain mono-unsaturated acyl-[acyl-carrier protein]. Ultra-long-chain mono-unsaturated acyl-[acyl-carrier protein] + NAD+ <=> Ultra-long-chain mono-unsaturated trans-2-enoyl-[acyl-carrier protein] + NADH + H+ (R13269, EC 1.3.1.118). Catalysed by meromycolic acid enoyl-[acyl-carrier protein] reductase: SXIM_08040, SXIM_30370.
Ultra-long-chain di-unsaturated trans-2-enoyl-[acyl-carrier protein] <=> Ultra-long-chain di-unsaturated acyl-[acyl-carrier protein]. Ultra-long-chain di-unsaturated acyl-[acyl-carrier protein] + NAD+ <=> Ultra-long-chain di-unsaturated trans-2-enoyl-[acyl-carrier protein] + NADH + H+ (R13273, EC 1.3.1.118). Catalysed by meromycolic acid enoyl-[acyl-carrier protein] reductase: SXIM_08040, SXIM_30370.
Propanoyl-CoA + Malonyl-CoA <=> 3,5,7,9,11,13,15,17,19-Nonaoxo-henicosanoyl-[acp]. Propanoyl-CoA + 9 Malonyl-CoA + Acyl-carrier protein <=> 3,5,7,9,11,13,15,17,19-Nonaoxo-henicosanoyl-[acp] + 9 CO2 + 9 CoA (R06644, EC 2.3.1.-). Catalysed by minimal PKS ketosynthase (KS/KS alpha): SXIM_35610; minimal PKS chain-length factor (CLF/KS beta): SXIM_35600; minimal PKS acyl carrier protein: SXIM_35580, SXIM_35680.
7,9,12-Decaketide intermediate 4 <=> 7,9,12-Decaketide intermediate 5. 7,9,12-Decaketide intermediate 4 + NADPH + H+ <=> 7,9,12-Decaketide intermediate 5 + NADP+ (R09264, EC 1.1.1.-). Catalysed by ketoreductase: SXIM_35690.
Acetyl-CoA <=> Malonyl-CoA. ATP + Acetyl-CoA + HCO3- <=> ADP + Orthophosphate + Malonyl-CoA (R00742, EC 6.4.1.2). Catalysed by acetyl-CoA/propionyl-CoA/long-chain acyl-CoA carboxylase, biotin carboxylase, biotin carboxyl carrier protein: SXIM_35230.
Acetaldehyde <=> Acetate. Acetaldehyde + NAD+ + H2O <=> Acetate + NADH + H+ (R00710, EC 1.2.1.3). Catalysed by aldehyde dehydrogenase (NAD+): SXIM_01930, SXIM_35010.
Acetate <=> Acetyl-CoA. ATP + Acetate + CoA <=> AMP + Diphosphate + Acetyl-CoA (R00235, EC 6.2.1.1). Catalysed by acetyl-CoA synthetase: SXIM_24520.
Propanoyl-CoA + Acetyl-CoA <=> 2-Methylacetoacetyl-CoA. Propanoyl-CoA + Acetyl-CoA <=> CoA + 2-Methylacetoacetyl-CoA (R00927, EC 2.3.1.16). Catalysed by acetyl-CoA acyltransferase: SXIM_46510.
cis-beta-D-Glucosyl-2-hydroxycinnamate <=> cis-2-Hydroxycinnamate. cis-beta-D-Glucosyl-2-hydroxycinnamate + H2O <=> cis-2-Hydroxycinnamate + D-Glucose (R04998, EC 3.2.1.21). Catalysed by beta-glucosidase: SXIM_41670, SXIM_44470; beta-glucosidase: SXIM_39530, SXIM_50760.
Malonyl-CoA <=> Dodecanoyl-[acyl-carrier protein]. Malonyl-CoA + Acetyl-CoA <=> Dodecanoyl-[acyl-carrier protein] (R11671). Catalysed by 3-oxoacyl-[acyl-carrier protein] reductase: SXIM_02400, SXIM_08050, SXIM_26480, SXIM_30870, SXIM_40100, SXIM_52830, SXIM_53010; [acyl-carrier-protein] S-malonyltransferase: SXIM_13090.
7,9,12-Decaketide intermediate 3 <=> UWM6 (R09340). Catalysed by cyclase: SXIM_35850.
UWM6 <=> Rabelomycin (R09341). Catalysed by bifunctional hydroxylase/dehydrase: SXIM_36060.
L-Aspartate <=> Oxaloacetate. L-Aspartate + 2-Oxoglutarate <=> Oxaloacetate + L-Glutamate (R00355, EC 2.6.1.1). Catalysed by aspartate aminotransferase: SXIM_21190.
Phosphoenolpyruvate + Glycerone <=> Pyruvate + Glycerone phosphate (R01012, EC 2.7.1.121). Catalysed by phosphoenolpyruvate---glycerone phosphotransferase subunit DhaK: SXIM_07000.
Glycerone phosphate <=> sn-Glycerol 1-phosphate. sn-Glycerol 1-phosphate + NAD+ <=> Glycerone phosphate + NADH + H+ (R05679, EC 1.1.1.261). Catalysed by glycerol-1-phosphate dehydrogenase [NAD(P)+]: SXIM_50410.
Glycerone phosphate <=> sn-Glycerol 1-phosphate. sn-Glycerol 1-phosphate + NADP+ <=> Glycerone phosphate + NADPH + H+ (R05680, EC 1.1.1.261). Catalysed by glycerol-1-phosphate dehydrogenase [NAD(P)+]: SXIM_50410.
Pyruvate <=> Phosphoenolpyruvate. ATP + Pyruvate + H2O <=> AMP + Phosphoenolpyruvate + Orthophosphate (R00199, EC 2.7.9.2). Catalysed by pyruvate, water dikinase: SXIM_54220.
Pyruvate <=> Phosphoenolpyruvate. ATP + Pyruvate <=> ADP + Phosphoenolpyruvate (R00200, EC 2.7.1.40). Catalysed by pyruvate kinase: SXIM_09410, SXIM_42330.
Pyruvate <=> Acetyl-CoA. Pyruvate + CoA + NAD+ <=> Acetyl-CoA + CO2 + NADH + H+ (R00209, EC 1.2.1.104). Catalysed by pyruvate dehydrogenase E1 component: SXIM_11090, SXIM_12920; dihydrolipoyl dehydrogenase: SXIM_11060, SXIM_23270; pyruvate dehydrogenase E2 component (dihydrolipoyllysine-residue acetyltransferase): SXIM_11070.
Pyruvate <=> Acetyl-CoA. 2 Reduced ferredoxin + Acetyl-CoA + CO2 + 2 H+ <=> 2 Oxidized ferredoxin + Pyruvate + CoA (R01196, EC 1.2.7.11). Catalysed by 2-oxoglutarate/2-oxoacid ferredoxin oxidoreductase subunit alpha: SXIM_21720; 2-oxoglutarate/2-oxoacid ferredoxin oxidoreductase subunit beta: SXIM_21730.
Oxaloacetate <=> Phosphoenolpyruvate. GTP + Oxaloacetate <=> GDP + Phosphoenolpyruvate + CO2 (R00431, EC 4.1.1.32). Catalysed by phosphoenolpyruvate carboxykinase (GTP): SXIM_36170.
Oxaloacetate <=> Phosphoenolpyruvate. ITP + Oxaloacetate <=> IDP + Phosphoenolpyruvate + CO2 (R00726, EC 4.1.1.32). Catalysed by phosphoenolpyruvate carboxykinase (GTP): SXIM_36170.
4-Coumarate <=> 4-Hydroxystyrene. 4-Coumarate <=> 4-Hydroxystyrene + CO2 (R02952, EC 4.1.1.102). Catalysed by flavin prenyltransferase: SXIM_22230.
Dopamine <=> 3,4-Dihydroxyphenylacetaldehyde. Dopamine + H2O + Oxygen <=> 3,4-Dihydroxyphenylacetaldehyde + Ammonia + Hydrogen peroxide (R04300, EC 1.4.3.21, 1.4.3.4). Catalysed by monoamine oxidase: SXIM_49010; primary-amine oxidase: SXIM_30490.
4-Hydroxyphenylglyoxylate <=> L-4-Hydroxyphenylglycine. 4-Hydroxyphenylglyoxylate + L-Tyrosine <=> L-4-Hydroxyphenylglycine + 3-(4-Hydroxyphenyl)pyruvate (R06626, EC 2.6.1.103). Catalysed by (S)-3,5-dihydroxyphenylglycine transaminase: SXIM_47470.
L-Tyrosine <=> 3-(4-Hydroxyphenyl)pyruvate. L-Tyrosine + 2-Oxoglutarate <=> 3-(4-Hydroxyphenyl)pyruvate + L-Glutamate (R00734, EC 2.6.1.1, 2.6.1.9). Catalysed by aspartate aminotransferase: SXIM_21190; histidinol-phosphate aminotransferase: SXIM_09950, SXIM_16460, SXIM_26230.
Isopentenyl diphosphate + Geranyl diphosphate <=> 2-cis,6-trans-Farnesyl diphosphate. Geranyl diphosphate + Isopentenyl diphosphate <=> 2-cis,6-trans-Farnesyl diphosphate + Diphosphate (R08528, EC 2.5.1.68). Catalysed by short-chain Z-isoprenyl diphosphate synthase: SXIM_36380.
Dimethylallyl diphosphate <=> tRNA containing 6-isopentenyladenosine. Dimethylallyl diphosphate + tRNA adenine <=> Diphosphate + tRNA containing 6-isopentenyladenosine (R01122, EC 2.5.1.75). Catalysed by tRNA dimethylallyltransferase: SXIM_45320.
Dimethylallyl diphosphate <=> 1-Hydroxy-2-methyl-2-butenyl 4-diphosphate. Dimethylallyl diphosphate + 2 Oxidized ferredoxin + H2O <=> 1-Hydroxy-2-methyl-2-butenyl 4-diphosphate + 2 Reduced ferredoxin + 2 H+ (R08210, EC 1.17.7.4). Catalysed by 4-hydroxy-3-methylbut-2-en-1-yl diphosphate reductase: SXIM_06190, SXIM_36680.
Chorismate <=> 3-[(1-Carboxyvinyl)oxy]benzoate. Chorismate <=> 3-[(1-Carboxyvinyl)oxy]benzoate + H2O (R10666, EC 4.2.1.151). Catalysed by chorismate dehydratase: SXIM_22140.
3-[(1-Carboxyvinyl)oxy]benzoate <=> 6-Amino-6-deoxyfutalosine. S-Adenosyl-L-methionine + 3-[(1-Carboxyvinyl)oxy]benzoate + H2O <=> 6-Amino-6-deoxyfutalosine + L-Methionine + HCO3- (R10667, EC 2.5.1.120). Catalysed by aminodeoxyfutalosine synthase: SXIM_22210.
Dehypoxanthine futalosine <=> Cyclic dehypoxanthine futalosine. Dehypoxanthine futalosine + S-Adenosyl-L-methionine <=> Cyclic dehypoxanthine futalosine + 5'-Deoxyadenosine + L-Methionine (R08588, EC 1.21.98.1). Catalysed by cyclic dehypoxanthinyl futalosine synthase: SXIM_22120.
Cyclic dehypoxanthine futalosine <=> 1,4-Dihydroxy-6-naphthoate. Cyclic dehypoxanthine futalosine <=> 1,4-Dihydroxy-6-naphthoate + Glycerone (R08589, EC 4.1.99.29). Catalysed by 5,8-dihydroxy-2-naphthoate synthase: SXIM_32080.
Menaquinone <=> Menaquinol. Menaquinone + H+ + NADH <=> Menaquinol + NAD+ (R02964, EC 1.6.5.2). Catalysed by NAD(P)H dehydrogenase (quinone): SXIM_17490; NAD(P)H dehydrogenase (quinone): SXIM_24740, SXIM_50260.
6-Amino-6-deoxyfutalosine <=> Futalosine. 6-Amino-6-deoxyfutalosine + H2O <=> Futalosine + Ammonia (R10695, EC 3.5.4.40). Catalysed by aminodeoxyfutalosine deaminase: SXIM_44380.
Futalosine <=> Dehypoxanthine futalosine. Futalosine + H2O <=> Dehypoxanthine futalosine + Hypoxanthine (R08587, EC 3.2.2.26). Catalysed by futalosine hydrolase: SXIM_32090.
Phenazine-1-carboxylate <=> 1-Hydroxyphenazine. Phenazine-1-carboxylate + NADH + Oxygen + H+ <=> 1-Hydroxyphenazine + NAD+ + CO2 + H2O (R11578, EC 1.14.13.218). Catalysed by 5-methylphenazine-1-carboxylate 1-monooxygenase: SXIM_24700, SXIM_24770.
Phylloquinol <=> Phylloquinone. Phylloquinone + NADH + H+ <=> Phylloquinol + NAD+ (R03816, EC 1.6.5.2). Catalysed by NAD(P)H dehydrogenase (quinone): SXIM_17490; NAD(P)H dehydrogenase (quinone): SXIM_24740, SXIM_50260.
L-Valine <=> 3-Methyl-2-oxobutanoic acid. L-Valine + Pyruvate <=> 3-Methyl-2-oxobutanoic acid + L-Alanine (R01215, EC 2.6.1.66). Catalysed by alanine-synthesizing transaminase: SXIM_36210.
L-Valine <=> 3-Methyl-2-oxobutanoic acid. L-Valine + H2O + NAD+ <=> 3-Methyl-2-oxobutanoic acid + Ammonia + NADH + H+ (R01434, EC 1.4.1.23). Catalysed by valine dehydrogenase (NAD+): SXIM_29470.
2-Oxoglutarate <=> Succinyl-CoA. 2 Reduced ferredoxin + Succinyl-CoA + CO2 + 2 H+ <=> 2 Oxidized ferredoxin + 2-Oxoglutarate + CoA (R01197, EC 1.2.7.11, 1.2.7.3). Catalysed by 2-oxoglutarate/2-oxoacid ferredoxin oxidoreductase subunit alpha: SXIM_21720; 2-oxoglutarate/2-oxoacid ferredoxin oxidoreductase subunit beta: SXIM_21730.
2-Oxoglutarate <=> Succinyl-CoA. 2-Oxoglutarate + CoA + NAD+ <=> Succinyl-CoA + CO2 + NADH + H+ (R08549, EC 1.2.1.105). Catalysed by dihydrolipoyl dehydrogenase: SXIM_11060, SXIM_23270.
L-Glutamate <=> 2-Oxoglutarate. 2 L-Glutamate + NADP+ <=> L-Glutamine + 2-Oxoglutarate + NADPH + H+ (R00114, EC 1.4.1.13). Catalysed by glutamate synthase (NADPH) large chain: SXIM_09550; glutamate synthase (NADPH) small chain: SXIM_09540.
L-Glutamate <=> L-Glutamyl 5-phosphate. ATP + L-Glutamate <=> ADP + L-Glutamyl 5-phosphate (R00239, EC 2.7.2.11). Catalysed by glutamate 5-kinase: SXIM_15250.
L-Glutamate <=> N-Acetyl-L-glutamate. Acetyl-CoA + L-Glutamate <=> CoA + N-Acetyl-L-glutamate (R00259, EC 2.3.1.1). Catalysed by amino-acid N-acetyltransferase: SXIM_22770; glutamate N-acetyltransferase / amino-acid N-acetyltransferase: SXIM_04240; N-acetylglutamate synthase: SXIM_37120.
N-Acetyl-L-glutamate <=> N-Acetyl-L-glutamate 5-phosphate. ATP + N-Acetyl-L-glutamate <=> ADP + N-Acetyl-L-glutamate 5-phosphate (R02649, EC 2.7.2.8). Catalysed by acetylglutamate kinase: SXIM_04230.
L-Glutamate + L-Aspartate 4-semialdehyde <=> 2-Oxoglutarate + L-2,4-Diaminobutanoate (R06977, EC 2.6.1.76). Catalysed by diaminobutyrate-2-oxoglutarate transaminase: SXIM_08350.
Links L-2,4-Diaminobutanoate and 1,3-Diaminopropane. L-2,4-Diaminobutanoate <=> 1,3-Diaminopropane + CO2 (R07650, EC 4.1.1.86). Catalysed by L-2,4-diaminobutyrate decarboxylase: SXIM_06690, SXIM_09430.
Uroporphyrinogen I <=> Coproporphyrinogen I. Uroporphyrinogen I <=> Coproporphyrinogen I + 4 CO2 (R04972, EC 4.1.1.37). Catalysed by uroporphyrinogen decarboxylase: SXIM_46550.
Coproporphyrinogen III <=> Coproporphyrin III. Coproporphyrinogen III + 3 Oxygen <=> Coproporphyrin III + 3 Hydrogen peroxide (R04178, EC 1.3.3.15). Catalysed by protoporphyrinogen/coproporphyrinogen III oxidase: SXIM_35660, SXIM_46560.
Heme <=> Heme O. Heme + H2O + trans,trans-Farnesyl diphosphate <=> Heme O + Diphosphate (R07411, EC 2.5.1.141). Catalysed by heme o synthase: SXIM_08880.
Heme O <=> Heme A. Heme O + H2O + 2 Acceptor <=> Heme A + 2 Reduced acceptor (R07412, EC 1.17.99.9). Catalysed by heme a synthase: SXIM_08850.
Heme <=> Biliverdin. Heme + 6 Reduced ferredoxin + 3 Oxygen + 6 H+ <=> Biliverdin + Fe2+ + CO + 6 Oxidized ferredoxin + 3 H2O (R11579, EC 1.14.15.20). Catalysed by heme oxygenase (biliverdin-producing, ferredoxin): SXIM_11660.
3-Phospho-D-glycerate <=> 3-Phospho-D-glyceroyl phosphate. ATP + 3-Phospho-D-glycerate <=> ADP + 3-Phospho-D-glyceroyl phosphate (R01512, EC 2.7.2.3). Catalysed by phosphoglycerate kinase: SXIM_08990.
3-Phospho-D-glycerate <=> 3-Phosphonooxypyruvate. 3-Phospho-D-glycerate + NAD+ <=> 3-Phosphonooxypyruvate + NADH + H+ (R01513, EC 1.1.1.95). Catalysed by D-3-phosphoglycerate dehydrogenase / 2-oxoglutarate reductase: SXIM_43330, SXIM_49250, SXIM_52020.
L-Serine <=> Pyruvate. L-Serine <=> Pyruvate + Ammonia (R00220, EC 4.3.1.17, 4.3.1.19). Catalysed by L-serine dehydratase: SXIM_42960; threonine dehydratase: SXIM_35480.
L-Serine <=> O-Phospho-L-serine. O-Phospho-L-serine + H2O <=> L-Serine + Orthophosphate (R00582, EC 3.1.3.3). Catalysed by phosphoserine phosphatase: SXIM_07980.
O-Phospho-L-serine <=> 3-Phosphonooxypyruvate. O-Phospho-L-serine + 2-Oxoglutarate <=> 3-Phosphonooxypyruvate + L-Glutamate (R04173, EC 2.6.1.52). Catalysed by phosphoserine aminotransferase: SXIM_32410.
L-Serine <=> L-Cysteine. L-Serine + Hydrogen sulfide <=> L-Cysteine + H2O (R00891, EC 4.2.1.22). Catalysed by cystathionine beta-synthase: SXIM_18650.
L-Serine <=> L-Cystathionine. L-Serine + L-Homocysteine <=> L-Cystathionine + H2O (R01290, EC 4.2.1.22). Catalysed by cystathionine beta-synthase: SXIM_18650.
L-Cystathionine <=> L-Cysteine. L-Cystathionine + H2O <=> L-Cysteine + Ammonia + 2-Oxobutanoate (R01001, EC 4.4.1.1). Catalysed by cystathionine gamma-lyase: SXIM_26380.
L-Homocysteine <=> L-Methionine. 5-Methyltetrahydrofolate + L-Homocysteine <=> Tetrahydrofolate + L-Methionine (R00946, EC 2.1.1.13). Catalysed by 5-methyltetrahydrofolate--homocysteine methyltransferase: SXIM_04860.
2-(2'-Methylthio)ethylmalic acid <=> 3-(2'-Methylthio)ethylmalic acid (R08620, EC 4.2.1.170). Catalysed by 3-isopropylmalate/(R)-2-methylmalate dehydratase large subunit: SXIM_43660.
2-Oxo-5-methylthiopentanoic acid <=> Homomethionine. 2-Oxo-5-methylthiopentanoic acid + L-Amino acid <=> Homomethionine + 2-Oxo acid (R08622, EC 2.6.1.-). Catalysed by branched-chain amino acid aminotransferase: SXIM_03920, SXIM_43430.
L-Homocysteine <=> L-Methionine. 5-Methyltetrahydropteroyltri-L-glutamate + L-Homocysteine <=> Tetrahydropteroyltri-L-glutamate + L-Methionine (R04405, EC 2.1.1.14). Catalysed by 5-methyltetrahydropteroyltriglutamate--homocysteine methyltransferase: SXIM_49130.
L-Homocysteine <=> L-Methionine. S-Methyl-L-methionine + L-Homocysteine <=> 2 L-Methionine (R11063, EC 2.1.1.10). Catalysed by homocysteine S-methyltransferase: SXIM_46120.
D-Glycerate <=> 2-Phospho-D-glycerate. D-Glycerate + ATP <=> 2-Phospho-D-glycerate + ADP (R08572, EC 2.7.1.165). Catalysed by glycerate 2-kinase: SXIM_47350.
2-Phospho-D-glycerate <=> Phosphoenolpyruvate. 2-Phospho-D-glycerate <=> Phosphoenolpyruvate + H2O (R00658, EC 4.2.1.11). Catalysed by enolase 1/2/3: SXIM_18890, SXIM_49520.

Name of this pathway: Biosynthesis of secondary metabolites - Streptomyces xiamenensis
KEGG pathway sxi01110
